Arginine and proline metabolism in an organism or community that the file does not name
Subsystem of Bordetella_SEED_model (SystemsBioinformatics/pub-data), a genome-scale metabolic model of an organism or community that the file does not name. It holds 29 reactions and 31 genes.
The model file names no subsystems; reactions are grouped by the subsystem or pathway that their identifiers have in BiGG, VMH, KEGG or MetaCyc, so a group may be only a fragment of its pathway.

1. N2 succinyl L ornithine 2 oxoglutarate 5 aminotransferase, EC 2.6.1.13, 2.6.1.81
   2-Oxoglutarate + N2-Succinyl-L-ornithine <-> L-Glutamate + N-Succinyl-L-glutamate 5-semialdehyde  (cytosol_0)
   Genes: BP0539
   Note: PROTEIN_ASSOCIATION:BP0539

2. ATP L glutamate 5 phosphotransferase, EC 2.7.2.11
   ATP + L-Glutamate <-> ADP + L-Glutamyl 5-phosphate  (cytosol_0)
   Genes: BP0746
   Note: PROTEIN_ASSOCIATION:BP0746

3. L glutamate 5 semialdehyde NADP plus 5 oxidoreductase phosphorylating, EC 1.2.1.41
   H+ + NADPH + L-Glutamyl 5-phosphate -> Phosphate + NADP + L-Glutamate5-semialdehyde  (cytosol_0)
   Genes: BP2041
   Note: PROTEIN_ASSOCIATION:BP2041

4. R03314
   L-Glutamate5-semialdehyde -> H+ + H2O + 1-Pyrroline-5-carboxylate  (cytosol_0)
   Genes: unknown gene
   Note: PROTEIN_ASSOCIATION:Unknown

5. L Proline NADP plus 5 oxidoreductase, EC 1.5.1.2
   NADP + L-Proline <-> 2 H+ + NADPH + 1-Pyrroline-5-carboxylate  (cytosol_0)
   Genes: BP1280
   Note: PROTEIN_ASSOCIATION:BP1280

6. L Proline NAD plus 5 oxidoreductase, EC 1.5.1.2
   NAD + L-Proline <-> 2 H+ + NADH + 1-Pyrroline-5-carboxylate  (cytosol_0)
   Genes: BP1280
   Note: PROTEIN_ASSOCIATION:BP1280

7. L Ornithine 2 oxo acid aminotransferase, EC 2.6.1.13
   2-Oxoglutarate + Ornithine <-> L-Glutamate + L-Glutamate5-semialdehyde  (cytosol_0)
   Genes: BP0539
   Note: PROTEIN_ASSOCIATION:BP0539

8. acetyl CoA L glutamate N acetyltransferase, EC 2.3.1.1
   Acetyl-CoA + L-Glutamate -> H+ + CoA + N-Acetyl-L-glutamate  (cytosol_0)
   Genes: BP3807 or BP2335
   Note: PROTEIN_ASSOCIATION:(BP3807 or BP2335)

9. N2 Acetyl L ornithine L glutamate N acetyltransferase, EC 2.3.1.35
   L-Glutamate + N-Acetylornithine <-> N-Acetyl-L-glutamate + Ornithine  (cytosol_0)
   Genes: BP3807
   Note: PROTEIN_ASSOCIATION:BP3807

10. L ornithine carboxy lyase putrescine forming, EC 4.1.1.17
   H+ + Ornithine -> CO2 + Putrescine  (cytosol_0)
   Genes: BP0190 or BP3653
   Note: PROTEIN_ASSOCIATION:(BP0190 or BP3653)

11. L ornithine ammonia lyase cyclizing L proline forming, EC 4.3.1.12
   Ornithine -> NH3 + L-Proline  (cytosol_0)
   Genes: BP0354 or BP1505
   Note: PROTEIN_ASSOCIATION:(BP0354 or BP1505)

12. N2 Acetyl L ornithine amidohydrolase, EC 3.5.1.14, 3.5.1.16
   H2O + N-Acetylornithine <-> Ornithine + Acetate  (cytosol_0)
   Genes: BP3588 or BP0655
   Note: PROTEIN_ASSOCIATION:(BP3588 or BP0655)

13. L Arginine 4 aminobutanoate amidinotransferase, EC 2.1.4.1
   L-Arginine + GABA <-> Ornithine + 4-Guanidinobutanoate  (cytosol_0)
   Genes: BP1451
   Note: PROTEIN_ASSOCIATION:BP1451

14. Carbamoyl phosphate L ornithine carbamoyltransferase, EC 2.1.3.3
   Ornithine + Carbamoylphosphate -> H+ + Phosphate + Citrulline  (cytosol_0)
   Genes: BP3538
   Note: PROTEIN_ASSOCIATION:BP3538

15. ATP N acetyl L glutamate 5 phosphotransferase, EC 2.7.2.8
   ATP + N-Acetyl-L-glutamate <-> ADP + n-acetylglutamyl-phosphate  (cytosol_0)
   Genes: BP0383 or BP0383
   Note: PROTEIN_ASSOCIATION:(BP0383 or BP0383)

16. N acetyl L glutamate 5 semialdehyde NADP plus 5 oxidoreductase phosphrylating, EC 1.2.1.38
   H+ + NADPH + n-acetylglutamyl-phosphate -> Phosphate + NADP + 2-Acetamido-5-oxopentanoate  (cytosol_0)
   Genes: BP2960
   Note: PROTEIN_ASSOCIATION:BP2960

17. N2 Acetyl L ornithine 2 oxoglutarate aminotransferase, EC 2.6.1.11
   2-Oxoglutarate + N-Acetylornithine <-> L-Glutamate + 2-Acetamido-5-oxopentanoate  (cytosol_0)
   Genes: BP0451 or BP0539 or BP3539
   Note: PROTEIN_ASSOCIATION:(BP0451 or BP0539 or BP3539)

18. N succinyl L glutamate amidohydrolase, EC 3.5.1.96
   H2O + N-Succinyl-L-glutamate <-> L-Glutamate + Succinate  (cytosol_0)
   Genes: BP1176 or BP1176
   Note: PROTEIN_ASSOCIATION:(BP1176 or BP1176)

19. L Glutamate 5 semialdehyde NAD plus oxidoreductase, EC 1.2.1.88, 1.5.1.12
   H2O + NAD + L-Glutamate5-semialdehyde -> 2 H+ + NADH + L-Glutamate  (cytosol_0)
   Genes: BP0429 or BP2749
   Note: PROTEIN_ASSOCIATION:(BP0429 or BP2749)

20. Creatinine iminohydrolase, EC 3.5.4.1, 3.5.4.21
   H+ + H2O + Creatinine <-> NH3 + N-Methylhydantoin  (cytosol_0)
   Genes: BP3484
   Note: PROTEIN_ASSOCIATION:BP3484

21. 1 Pyrroline 4 hydroxy 2 carboxylate aminohydrolase decyclizing, EC 3.5.4.22
   NH3 + 2,5-Dioxopentanoate -> H+ + H2O + 1-Pyrroline-4-hydroxy-2-carboxylate  (cytosol_0)
   Genes: BP2948
   Note: PROTEIN_ASSOCIATION:BP2948

22. R07418, EC 1.2.1.-
   H2O + NADP + gamma-glutamyl-gamma-butyraldehyde -> 2 H+ + NADPH + gamma-Glutamyl-GABA  (cytosol_0)
   Genes: BP1484
   Note: PROTEIN_ASSOCIATION:BP1484

23. L arginine carboxy lyase agmatine forming, EC 4.1.1.19
   H+ + L-Arginine -> CO2 + Agmatine  (cytosol_0)
   Genes: BP0190
   Note: PROTEIN_ASSOCIATION:BP0190

24. L Arginine amidinohydrolase, EC 3.5.3.1
   H2O + L-Arginine -> Urea + Ornithine  (cytosol_0)
   Genes: BP0538
   Note: PROTEIN_ASSOCIATION:BP0538

25. carbamoyl phosphate N2 acetyl L ornithine carbamoyltransferase, EC 2.1.3.9
   N-Acetylornithine + Carbamoylphosphate -> H+ + Phosphate + N-Acetyl-L-citrulline  (cytosol_0)
   Genes: BP0999
   Note: PROTEIN_ASSOCIATION:BP0999

26. 4 Aminobutyraldehyde NAD plus oxidoreductase, EC 1.2.1.3
   H2O + NADP + 4-Aminobutanal -> 2 H+ + NADPH + GABA  (cytosol_0)
   Genes: BP0360 or BP2157 or BP2303
   Note: PROTEIN_ASSOCIATION:(BP0360 or BP2157 or BP2303)

27. 4 aminobutanal NAD plus 1 oxidoreductase, EC 1.2.1.-, 1.2.1.19, 1.2.1.3
   H2O + NAD + 4-Aminobutanal -> 2 H+ + NADH + GABA  (cytosol_0)
   Genes: (BP0360 or BP2303 or BP2157) or BP1484
   Note: PROTEIN_ASSOCIATION:((BP0360 or BP2303 or BP2157) or BP1484)

28. R07417, EC 1.2.1.-
   H2O + NAD + gamma-glutamyl-gamma-butyraldehyde -> 2 H+ + NADH + gamma-Glutamyl-GABA  (cytosol_0)
   Genes: BP1484
   Note: PROTEIN_ASSOCIATION:BP1484

29. urea 1 carboxylate amidohydrolase, EC 3.5.1.54
   3 H+ + H2O + Allophanate -> 2 NH3 + 2 CO2  (cytosol_0)
   Genes: BP0151 and BP0152
   Note: PROTEIN_ASSOCIATION:(BP0151 and BP0152)

Genes: BP0539, BP0746, BP3807, BP2335, BP3484, BP0190, BP3653, BP2948, BP1484, BP0354, BP1505, BP0451, BP3539, BP0383, BP0538, BP1280, BP0999, BP3588, BP0655, BP1451, BP1176, BP0360, BP2157, BP2303, BP2041, BP2960, BP0429, BP2749, BP0151, BP0152, BP3538